1118054.3 (emmamglass/ProbioticsAndWomensHealth): Phenylpropanoid biosynthesis
Organism: Brevibacillus massiliensis
4 reactions and 4 genes.
The model file names no subsystems; reactions are grouped by the subsystem or pathway that their identifiers have in BiGG, VMH, KEGG or MetaCyc, so a group may be only a fragment of its pathway.
Gene identifiers with a prefix, such as xhy:FZ025_16700, appear to be sequence matches in KEGG and can belong to other species.

reaction | equation | compartment | EC | gene rule | PMID
rxn33569_c: Beta-D-Glucosyl-2-Coumarinate Glucohydrolase | beta-D-Glucosyl-2-coumarinate + H2O ⇌ beta-D-Glucose + 2-Coumarinate | cytosol | 3.2.1.21 | xhy:FZ025_16700 or amd:AMED_4002 | -
rxn02118_c: phenylacrylic acid decarboxylase | 4-Coumarate + H+ → 4-Vinylphenol + CO2 | cytosol | 4.1.1.- | bagr:BA6348_16770 | -
rxn02415_c: rxn02415 | Caffeate + H+ → 3,4-Dihydroxystyrene + CO2 | cytosol | 4.1.1.- | bagr:BA6348_16770 | -
rxn33703_c: S-Adenosyl-L-Methionine:Caffeoyl-Coa 3-O-Methyltransferase | 5-Hydroxyferuloyl-CoA + S-Adenosyl-L-methionine ⇌ Sinapoyl-CoA + S-Adenosyl-homocysteine + H+ | cytosol | 2.1.1.104 | bce:BC4378 | -